filtered-Reactions.tbl (DriesClose/Validation-PaRMMoSaHN): 6-hydroxymethyl-dihydropterin diphosphate biosynthesis I
Organism: an organism or community that the file does not name
6 reactions and 1 gene.

- H2O + GTP -> 2 H+ + Formate + 7,8-Dihydroneopterin 3'-triphosphate in the cytosol. GTP 7,8-8,9-dihydrolase (EC 3.5.4.16), encoded by HFBJIN_13255. KEGG R00424; MetaNetX MNXR100453.
- H2O + Formamidopyrimidine nucleoside triphosphate <-> H+ + Formate + 2,5-Diaminopyrimidine nucleoside triphosphate in the cytosol. formamidopyrimidine nucleoside triphosphate amidohydrolase (EC 3.5.4.16), encoded by HFBJIN_13255. MetaNetX MNXR105382.
- 2,5-Diaminopyrimidine nucleoside triphosphate <-> 2,5-Diamino-6-(5'-triphosphoryl-3',4'-trihydroxy-2'-oxopentyl)- amino-4-oxopyrimidine in the cytosol. 2,5-Diaminopyrimidine nucleoside triphosphate mutase (EC 3.5.4.16), encoded by HFBJIN_13255. KEGG R05048; MetaNetX MNXR105383.
- 2,5-Diamino-6-(5'-triphosphoryl-3',4'-trihydroxy-2'-oxopentyl)- amino-4-oxopyrimidine -> H2O + 7,8-Dihydroneopterin 3'-triphosphate in the cytosol. 2-Amino-4-hydroxy-6-(erythro-1,2,3-trihydroxypropyl) dihydropteridine triphosphate hydrolase (EC 3.5.4.16), encoded by HFBJIN_13255. KEGG R04639; MetaNetX MNXR105370.
- H2O + GTP -> H+ + Formamidopyrimidine nucleoside triphosphate in the cytosol. GTP 8,9-hydrolase (EC 3.5.4.16), encoded by HFBJIN_13255. MetaNetX MNXR105308.
- Dihydroneopterin -> Glycolaldehyde + 6-hydroxymethyl dihydropterin in the cytosol. 2-amino-4-hydroxy-6-(D-erythro-1,2,3-trihydroxypropyl)-7,8-dihydropteridine glycolaldehyde-lyase (EC 4.1.2.25), no gene assigned. MetaNetX MNXR97415.